# Biosynthesis of nucleotide sugars - Listeria monocytogenes FSL R2-561
KEGG pathway lmg01250
Organism: Listeria monocytogenes FSL R2-561 (Prokaryotes > Bacteria > Bacilli > Listeria)
The steps and any description are KEGG's general ones. This genome's genes are matched to them by orthology.
Class: Pathway map

[UDP-MurNAc biosynthesis, Fru-6P => UDP-MurNAc (module M00995, complete in this genome)]
1. D-Fructose 6-phosphate => D-Glucosamine 6-phosphate. L-Glutamine + D-Fructose 6-phosphate <=> L-Glutamate + D-Glucosamine 6-phosphate (R00768, EC 2.6.1.16). Catalysed by glutamine---fructose-6-phosphate transaminase (isomerizing): LMKG_03160.
2. D-Glucosamine 6-phosphate => alpha-D-Glucosamine 1-phosphate. alpha-D-Glucosamine 1-phosphate <=> D-Glucosamine 6-phosphate (R02060, EC 5.4.2.10). Catalysed by phosphoglucosamine mutase: LMKG_00199.
3. alpha-D-Glucosamine 1-phosphate => N-Acetyl-alpha-D-glucosamine 1-phosphate. Acetyl-CoA + alpha-D-Glucosamine 1-phosphate <=> CoA + N-Acetyl-alpha-D-glucosamine 1-phosphate (R05332, EC 2.3.1.157). Catalysed by bifunctional UDP-N-acetylglucosamine pyrophosphorylase / glucosamine-1-phosphate N-acetyltransferase: LMKG_02777.
4. N-Acetyl-alpha-D-glucosamine 1-phosphate => UDP-N-acetyl-alpha-D-glucosamine. UTP + N-Acetyl-alpha-D-glucosamine 1-phosphate <=> Diphosphate + UDP-N-acetyl-alpha-D-glucosamine (R00416, EC 2.7.7.23). Catalysed by bifunctional UDP-N-acetylglucosamine pyrophosphorylase / glucosamine-1-phosphate N-acetyltransferase: LMKG_02777.
5. UDP-N-acetyl-alpha-D-glucosamine => UDP-N-acetyl-3-(1-carboxyvinyl)-D-glucosamine. Phosphoenolpyruvate + UDP-N-acetyl-alpha-D-glucosamine <=> UDP-N-acetyl-3-(1-carboxyvinyl)-D-glucosamine + Orthophosphate (R00660, EC 2.5.1.7). Catalysed by UDP-N-acetylglucosamine 1-carboxyvinyltransferase: LMKG_02477, LMKG_02508.
6. UDP-N-acetyl-3-(1-carboxyvinyl)-D-glucosamine => UDP-N-acetylmuramate. UDP-N-acetylmuramate + NAD+ <=> UDP-N-acetyl-3-(1-carboxyvinyl)-D-glucosamine + NADH + H+ (R03191, EC 1.3.1.98). Catalysed by UDP-N-acetylmuramate dehydrogenase: LMKG_00795. Alternatively: UDP-N-acetylmuramate + NADP+ <=> UDP-N-acetyl-3-(1-carboxyvinyl)-D-glucosamine + NADPH + H+ (R03192, EC 1.3.1.98). Catalysed by UDP-N-acetylmuramate dehydrogenase: LMKG_00795.

[dTDP-L-Rha biosynthesis, Glc-1P => dTDP-L-Rha (module M00793, complete in this genome)]
1. D-Glucose 1-phosphate => dTDP-glucose. dTTP + D-Glucose 1-phosphate <=> Diphosphate + dTDP-glucose (R02328, EC 2.7.7.24). Catalysed by glucose-1-phosphate thymidylyltransferase: LMKG_01839.
2. dTDP-glucose => dTDP-4-oxo-6-deoxy-D-glucose. dTDP-glucose <=> dTDP-4-oxo-6-deoxy-D-glucose + H2O (R06513, EC 4.2.1.46). Catalysed by dTDP-glucose 4,6-dehydratase: LMKG_01837.
3. dTDP-4-oxo-6-deoxy-D-glucose <=> dTDP-4-dehydro-beta-L-rhamnose (R06514, EC 5.1.3.13). Catalysed by dTDP-4-dehydrorhamnose 3,5-epimerase: LMKG_01838.
4. dTDP-4-dehydro-beta-L-rhamnose => dTDP-L-rhamnose. dTDP-L-rhamnose + NADP+ <=> dTDP-4-dehydro-beta-L-rhamnose + NADPH + H+ (R02777, EC 1.1.1.133). Catalysed by dTDP-4-dehydrorhamnose reductase: LMKG_01836.

[UDP-Glc biosynthesis, Glc => UDP-Glc (module M00549, complete in this genome)]
1. alpha-D-Glucose => alpha-D-Glucose 6-phosphate. ATP + alpha-D-Glucose <=> ADP + alpha-D-Glucose 6-phosphate (R01786, EC 2.7.1.2). Catalysed by glucokinase: LMKG_00880.
2. alpha-D-Glucose 6-phosphate => D-Glucose 1-phosphate. D-Glucose 1-phosphate <=> alpha-D-Glucose 6-phosphate (R00959, EC 5.4.2.2). Catalysed by phosphoglucomutase: LMKG_02563.
3. D-Glucose 1-phosphate => UDP-glucose. UTP + D-Glucose 1-phosphate <=> Diphosphate + UDP-glucose (R00289, EC 2.7.7.9). Catalysed by UTP--glucose-1-phosphate uridylyltransferase: LMKG_01842.

[GDP-Man biosynthesis, Fru-6P => GDP-Man (module M01000, partly present)]
1. D-Fructose 6-phosphate <=> D-Mannose 6-phosphate. D-Mannose 6-phosphate <=> D-Fructose 6-phosphate (R00772, EC 5.3.1.8). Catalysed by mannose-6-phosphate isomerase: LMKG_00207.
2. D-Mannose 6-phosphate <=> D-Mannose 1-phosphate (R01818, EC 5.4.2.8). Catalysed by phosphomannomutase: LMKG_02430.
3. D-Mannose 1-phosphate => GDP-mannose. Reaction R00885. No gene is listed for this step.

[Further reactions]
- N-Acetylmuramic acid 6-phosphate => N-Acetylmuramate. N-Acetylmuramic acid 6-phosphate + H2O <=> N-Acetylmuramate + Orthophosphate (R11785, EC 3.1.3.105). Catalysed by N-acetyl-D-muramate 6-phosphate phosphatase: LMKG_02108.
- UDP-N-acetyl-alpha-D-glucosamine <=> UDP-N-acetyl-D-mannosamine (R00420, EC 5.1.3.14). Catalysed by UDP-N-acetylglucosamine 2-epimerase (non-hydrolysing): LMKG_02494.
- UDP-glucose <=> UDP-alpha-D-galactose (R00291, EC 5.1.3.2). Catalysed by UDP-glucose 4-epimerase: LMKG_02561.
- alpha-D-Glucose 6-phosphate <=> D-Fructose 6-phosphate (R13199, EC 5.3.1.9). Catalysed by glucose-6-phosphate isomerase: LMKG_03048.
- D-Fructose => D-Fructose 6-phosphate. ATP + D-Fructose <=> ADP + D-Fructose 6-phosphate (R00760, EC 2.7.1.4). Catalysed by fructokinase: LMKG_01059.

[Modules complete in this genome]
- UDP-Glc biosynthesis, Glc => UDP-Glc (M00549)
- dTDP-L-Rha biosynthesis, Glc-1P => dTDP-L-Rha (M00793)
- UDP-GlcNAc biosynthesis, prokaryotes, Fru-6P => UDP-GlcNAc (M00909)
- UDP-MurNAc biosynthesis, Fru-6P => UDP-MurNAc (M00995)
